1660.0 (lanl/friendlyNets): Glycerophospholipid metabolism
Organism: Schaalia odontolytica
6 reactions and 6 genes.
The model file names no subsystems; reactions are grouped by the subsystem or pathway that their identifiers have in BiGG, VMH, KEGG or MetaCyc, so a group may be only a fragment of its pathway.

1. sn-Glycero-3-phosphocholine glycerophosphohydrolase (rxn00758_c0), EC 3.1.4.2, 3.1.4.46
   Glycerophosphocholine + H2O => Choline + H+ + Glycerol-3-phosphate  (cytosol)
   Genes: WP_060565829.1 or WP_060566651.1

2. sn-Glycerol-3-phosphate:NADP+ 2-oxidoreductase (rxn00612_c0), EC 1.1.1.94
   NADP + Glycerol-3-phosphate <=> NADPH + H+ + Glycerone-phosphate  (cytosol)
   Genes: WP_060566803.1

3. sn-Glycerol-3-phosphate:NAD+ 2-oxidoreductase (rxn00611_c0), EC 1.1.1.8, 1.1.1.94
   NAD + Glycerol-3-phosphate <=> NADH + H+ + Glycerone-phosphate  (cytosol)
   Genes: WP_060566803.1

4. sn-Glycerol-3-phosphate:(acceptor) 2-oxidoreductase (rxn00616_c0), EC 1.1.5.3, 1.1.99.5
   FAD + H+ + Glycerol-3-phosphate <=> Glycerone-phosphate + FADH2  (cytosol)
   Genes: WP_060567430.1 or WP_060567532.1

5. CTP:sn-glycerol-3-phosphate cytidylyltransferase (rxn00621_c0), EC 2.7.7.39
   CTP + Glycerol-3-phosphate => CDPglycerol + PPi  (cytosol)
   Genes: WP_060565714.1

6. sn-Glycero-3-phosphoethanolamine glycerophosphohydrolase (rxn01073_c0), EC 3.1.4.2, 3.1.4.46
   H2O + Glycerophosphoethanolamine => Aminoethanol + H+ + Glycerol-3-phosphate  (cytosol)
   Genes: WP_060565829.1 or WP_060566651.1